Cardiolipin Biosynthesis CL(8:0/18:0/i-19:0/24:0) (SMP0239535)

Organism: Homo sapiens
Category: Metabolite Pathway / Metabolic

Summary:
Cardiolipin (CL) is an important component of the inner mitochondrial membrane where it constitutes about 20% of the total lipid composition. It is essential for the optimal function of numerous enzymes that are involved in mitochondrial energy metabolism (Wikipedia). Cardiolipin biosynthesis occurs mainly in the mitochondria, but there also exists an alternative synthesis route for CDP-diacylglycerol that takes place in the endoplasmic reticulum. This second route may supplement this pathway. All membrane-localized enzymes are coloured dark green in the image. First, dihydroxyacetone phosphate (or glycerone phosphate) from glycolysis is used by the cytosolic enzyme glycerol-3-phosphate dehydrogenase [NAD(+)] to synthesize sn-glycerol 3-phosphate. Second, the mitochondrial outer membrane enzyme glycerol-3-phosphate acyltransferase esterifies an acyl-group to the sn-1 position of sn-glycerol 3-phosphate to form 1-acyl-sn-glycerol 3-phosphate (lysophosphatidic acid or LPA). Third, the enzyme 1-acyl-sn-glycerol-3-phosphate acyltransferase converts LPA into phosphatidic acid (PA or 1,2-diacyl-sn-glycerol 3-phosphate) by esterifying an acyl-group to the sn-2 position of the glycerol backbone. PA is then transferred to the inner mitochondrial membrane to continue cardiolipin synthesis. Fourth, magnesium-dependent phosphatidate cytidylyltransferase catalyzes the conversion of PA into CDP-diacylglycerol. Fifth, CDP-diacylglycerol--glycerol-3-phosphate 3-phosphatidyltransferase synthesizes phosphatidylglycerophosphate (PGP). Sixth, phosphatidylglycerophosphatase and protein-tyrosine phosphatase dephosphorylates PGP to form phosphatidylglycerol (PG). Last, cardiolipin synthase catalyzes the synthesis of cardiolipin by transferring a phosphatidyl group from a second CDP-diacylglycerol to PG. It requires a divalent metal cation cofactor.

Proteins:
Glycerol-3-phosphate dehydrogenase [NAD(+)], cytoplasmic (GPD1, P21695); 1-Acyl-sn-glycerol-3-phosphate acyltransferase epsilon (AGPAT5, Q9NUQ2); Phosphatidate cytidylyltransferase 2 (CDS2, O95674); CDP-diacylglycerol--glycerol-3-phosphate 3-phosphatidyltransferase, mitochondrial (PGS1, Q32NB8); Phosphatidylglycerophosphatase and protein-tyrosine phosphatase 1 (PTPMT1, Q8WUK0); Cardiolipin synthase (CRLS1, Q9UJA2); Glycerol-3-phosphate acyltransferase

Genes in the diagram:
GPAM

Metabolites:
Coenzyme A; Cytidine monophosphate; Cytidine triphosphate; Dihydroxyacetone phosphate; Glycerol 3-phosphate; Hydrogen Ion; LysoPA(8:0/0:0); NAD; NADH; Octanoyl-CoA; PA(8:0/18:0); PG(16:0/16:0); Phosphate; Pyrophosphate; Stearoyl-CoA; Water

Reactions among these elements:
1. Dihydroxyacetone phosphate + NADH => Glycerol 3-phosphate + NAD; catalysed by Glycerol-3-phosphate dehydrogenase [NAD(+)], cytoplasmic (GPD1)
2. Octanoyl-CoA + Glycerol 3-phosphate => Coenzyme A + LysoPA(8:0/0:0); catalysed by Glycerol-3-phosphate acyltransferase (GPAM)
3. LysoPA(8:0/0:0) + Stearoyl-CoA => Coenzyme A + PA(8:0/18:0); catalysed by 1-Acyl-sn-glycerol-3-phosphate acyltransferase epsilon

References:
PMID 16678169, PMID 21173190, PMID 22409430, PMID 16460752, PMID 24549054, PMID 7772607, PMID 14702039, PMID 17974005